Lipopolysaccharide biosynthesis in an organism or community that the file does not name
Subsystem of Escherichia_33 (cgj-tang/MAMBO_MCMC_run), a genome-scale metabolic model of an organism or community that the file does not name. It holds 18 reactions and 15 genes.
The model file names no subsystems; reactions are grouped by the subsystem or pathway that their identifiers have in BiGG, VMH, KEGG or MetaCyc, so a group may be only a fragment of its pathway.

- UDP-N-acetylglucosamine + HMA -> UDP-3-O-(beta-hydroxymyristoyl)-N-acetylglucosamine + ACP in the cytosol_0. 3 Hydroxytetradecanoly acyl carrier protein UDP N acetyl (EC 2.3.1.129), encoded by kb|g.3206.peg.2303.
- H2O + UDP-3-O-(beta-hydroxymyristoyl)-N-acetylglucosamine <-> Acetate + UDP-3-O-(beta-hydroxymyristoyl)-D-glucosamine in the cytosol_0. UDP-3-O-acetylglucosamine deacetylase (EC 3.5.1.108), encoded by kb|g.3206.peg.2623.
- UDP-3-O-(beta-hydroxymyristoyl)-D-glucosamine + HMA -> H+ + UDP-2,3-bis(3-hydroxytetradecanoyl)glucosamine + ACP in the cytosol_0. UDP-3-O-(3-hydroxymyristoyl)glucosamine acyltransferase (EC 2.3.1.191), encoded by kb|g.3206.peg.2101.
- UDP-2,3-bis(3-hydroxytetradecanoyl)glucosamine + Lipid X <-> UDP + Lipid A disaccharide in the cytosol_0. UDP-2,3-bis(3-hydroxytetradecanoyl)-beta-D-glucosamine:2,3-bis-(3- (EC 2.4.1.182), encoded by kb|g.3206.peg.2566.
- ATP + Lipid A disaccharide <-> ADP + Lipid IV(A) in the cytosol_0. ATP:2,3,2',3'-tetrakis(3-hydroxytetradecanoyl)-D-glucosaminyl-beta- (EC 2.7.1.130), encoded by kb|g.3206.peg.619.
- CMP-KDO + Lipid IV(A) -> CMP + KDO-lipid IV(A) in the cytosol_0. 3-deoxy-D-manno-octulosonic acid transferase (EC 2.4.99.12), encoded by unknown gene.
- CMP-KDO + KDO-lipid IV(A) -> CMP + kdo2-lipid iva in the cytosol_0. 3-deoxy-D-manno-octulosonic acid transferase (EC 2.4.99.13), encoded by unknown gene.
- kdo2-lipid iva + Dodecanoyl-ACP -> Lauroyl-KDO2-lipid IV(A) + ACP in the cytosol_0. Endotoxin Synthesis (lauroyl transferase) (EC 2.3.1.-, 2.3.1.241), encoded by (kb|g.3206.peg.556) or (kb|g.3206.peg.3560).
- Lauroyl-KDO2-lipid IV(A) + Myristoyl-ACP -> kdo2-lipid a + ACP in the cytosol_0. Endotoxin Synthesis (myristoyl transferase) (EC 2.3.1.-), encoded by kb|g.3206.peg.1788.
- H2O + UDP-2,3-bis(3-hydroxytetradecanoyl)glucosamine -> UMP + Lipid X in the cytosol_0. UDP-2,3-bis(3-hydroxytetradecanoyl)glucosamine diphosphatase (EC 3.6.1.54), encoded by unknown gene.
- H2O + Phosphoenolpyruvate + D-Arabinose5-phosphate -> Phosphate + H+ + 3-Deoxy-D-manno-octulosonate8-phosphate in the cytosol_0. 2-Dehydro-3-deoxy-D-octonate-8-phosphate (EC 2.5.1.55, 4.1.2.16), encoded by kb|g.3206.peg.3600.
- H2O + 3-Deoxy-D-manno-octulosonate8-phosphate -> Phosphate + H+ + KDO in the cytosol_0. 3-Deoxy-D-manno-octulosonate-8-phosphate 8-phosphohydrolase (EC 3.1.3.45), encoded by kb|g.3206.peg.204.
- CTP + KDO -> PPi + CMP-KDO in the cytosol_0. CTP:3-deoxy-D-manno-octulosonate cytidylyltransferase (EC 2.7.7.38), encoded by unknown gene.
- Sedoheptulose7-phosphate <-> D-Glycero-D-manno-heptose7-phosphate in the cytosol_0. sedoheptulose 7-phosphate isomerase (EC 5.3.1.28), encoded by (kb|g.3206.peg.260) or (kb|g.3206.peg.2889).
- ATP + D-Glycero-D-manno-heptose7-phosphate <-> ADP + D-Glycero-D-manno-heptose1-7-bisphosphate in the cytosol_0. D-glycero-D-manno-heptose 7-phosphate kinase (EC 2.7.1.167), encoded by kb|g.3206.peg.339.
- H2O + D-Glycero-D-manno-heptose1-7-bisphosphate -> Phosphate + H+ + D-Glycero-D-manno-heptose1-phosphate in the cytosol_0. D-glycero-D-manno-heptose 1,7-bisphosphate phosphatase (EC 3.1.3.82), encoded by kb|g.3206.peg.2878.
- ATP + D-Glycero-D-manno-heptose1-phosphate <-> PPi + ADP-D-glycero-D-manno-heptose in the cytosol_0. D-glycero-D-manno-hepose 1-phosphate adenyltransferase (EC 2.7.7.70), encoded by kb|g.3206.peg.339.
- ADP-D-glycero-D-manno-heptose <-> ADP-L-glycero-D-manno-heptose in the cytosol_0. ADP-D-glycero-D-manno-heptose 6-epimerase (EC 5.1.3.20), encoded by kb|g.3206.peg.4623.